One subsystem of AGORA2 Streptococcus mutans NLML8, a genome-scale metabolic model of Streptococcus mutans NLML8, version 2.01: 3 reactions and 2 genes.

1. CMP-N-acetylneuraminate:alpha-N-acetylneuraminyl-2,3-beta-D-galactoside alpha-2,8-N-acetylneuraminyltransferase
   CMP-N-acetyl-beta-neuraminate(2-) + alpha-N-acetylneuraminosyl-(2->3)-beta-D-galactosyl-(1->4)-beta-D-glucosylceramide(1-) <-> CMP + GD3 + H+  (cytosol)
   Genes: SMU88_RS04130

2. CMP-N-acetylneuraminate:alpha-N-acetylneuraminyl-2,3-beta-D-galactoside alpha-2,8-N-acetylneuraminyltransferase
   alpha-N-Acetylneuraminyl-2,3-beta-D-galactosyl-R + CMP-N-acetyl-beta-neuraminate(2-) <-> alpha-N-Acetylneuraminyl-2,8-alpha-N-acetylneuraminyl-2,3-beta-D- galactosyl-R + CMP + H+  (cytosol)
   Genes: SMU88_RS04130

3. D-Fuconate hydro-lyase
   D-Fuconate <-> 2-Dehydro-3-deoxy-D-fuconate + H2O  (cytosol)
   Genes: WP_002270274.1

Subsystem: N-glycan degradation